A KEGG organism pathway
Organism: Clostridium felsineum DSM 7320 (Prokaryotes > Bacteria > Clostridia > Clostridium)
Genes are placed on KEGG's reference pathway by orthology. The organism may not use every step.

## Reaction sequence 1
(1) Acetyl-[acyl-carrier protein] + Malonyl-[acyl-carrier protein] => Acetoacetyl-[acp]. Acetyl-[acyl-carrier protein] + Malonyl-[acyl-carrier protein] <=> Acetoacetyl-[acp] + CO2 + Acyl-carrier protein (R04355, EC 2.3.1.179). Catalysed by 3-oxoacyl-[acyl-carrier-protein] synthase II: CROST_012180, fabF_1 (CROST_021620), fabF_2 (CROST_021630), fabF_3 (CROST_021640), fabF_4 (CROST_038840), fabF_5 (CROST_044740).
(2) Acetoacetyl-[acp] <=> (3R)-3-Hydroxybutanoyl-[acyl-carrier protein]. (3R)-3-Hydroxybutanoyl-[acyl-carrier protein] + NADP+ <=> Acetoacetyl-[acp] + NADPH + H+ (R04533, EC 1.1.1.100). Catalysed by 3-oxoacyl-[acyl-carrier protein] reductase: fabG_1 (CROST_012110), fabG_2 (CROST_021670), fabG_3 (CROST_033800), fabG_4 (CROST_038810), fabG_5 (CROST_043720), fabG_6 (CROST_044750).
(3) (3R)-3-Hydroxybutanoyl-[acyl-carrier protein] <=> But-2-enoyl-[acyl-carrier protein]. (3R)-3-Hydroxybutanoyl-[acyl-carrier protein] <=> But-2-enoyl-[acyl-carrier protein] + H2O (R04428, EC 4.2.1.59). Catalysed by 3-hydroxyacyl-[acyl-carrier-protein] dehydratase: fabZ_1 (CROST_012130), fabZ_2 (CROST_044720).
(4) But-2-enoyl-[acyl-carrier protein] <=> Butyryl-[acp]. Butyryl-[acp] + NAD+ <=> But-2-enoyl-[acyl-carrier protein] + NADH + H+ (R04429, EC 1.3.1.9). Catalysed by enoyl-[acyl-carrier protein] reductase II: CROST_044770.
(5) Butyryl-[acp] + Malonyl-[acyl-carrier protein] => 3-Oxohexanoyl-[acp]. Butyryl-[acp] + Malonyl-[acyl-carrier protein] <=> 3-Oxohexanoyl-[acp] + CO2 + Acyl-carrier protein (R04952, EC 2.3.1.179). Catalysed by 3-oxoacyl-[acyl-carrier-protein] synthase II: CROST_012180, fabF_1, fabF_2, fabF_3, fabF_4, fabF_5.
(6) 3-Oxohexanoyl-[acp] <=> (3R)-3-Hydroxyhexanoyl-[acyl-carrier protein]. (3R)-3-Hydroxyhexanoyl-[acyl-carrier protein] + NADP+ <=> 3-Oxohexanoyl-[acp] + NADPH + H+ (R04953, EC 1.1.1.100). Catalysed by 3-oxoacyl-[acyl-carrier protein] reductase: fabG_1, fabG_2, fabG_3, fabG_4, fabG_5, fabG_6.
(7) (3R)-3-Hydroxyhexanoyl-[acyl-carrier protein] <=> trans-Hex-2-enoyl-[acp]. (3R)-3-Hydroxyhexanoyl-[acyl-carrier protein] <=> trans-Hex-2-enoyl-[acp] + H2O (R04954, EC 4.2.1.59). Catalysed by 3-hydroxyacyl-[acyl-carrier-protein] dehydratase: fabZ_1, fabZ_2.
(8) trans-Hex-2-enoyl-[acp] <=> Hexanoyl-[acp]. Hexanoyl-[acp] + NAD+ <=> trans-Hex-2-enoyl-[acp] + NADH + H+ (R04955, EC 1.3.1.9). Catalysed by enoyl-[acyl-carrier protein] reductase II: CROST_044770.
(9) Hexanoyl-[acp] + Malonyl-[acyl-carrier protein] => 3-Oxooctanoyl-[acp]. Hexanoyl-[acp] + Malonyl-[acyl-carrier protein] <=> 3-Oxooctanoyl-[acp] + CO2 + Acyl-carrier protein (R04957, EC 2.3.1.179). Catalysed by 3-oxoacyl-[acyl-carrier-protein] synthase II: CROST_012180, fabF_1, fabF_2, fabF_3, fabF_4, fabF_5.
(10) 3-Oxooctanoyl-[acp] <=> (3R)-3-Hydroxyoctanoyl-[acyl-carrier protein]. (3R)-3-Hydroxyoctanoyl-[acyl-carrier protein] + NADP+ <=> 3-Oxooctanoyl-[acp] + NADPH + H+ (R04536, EC 1.1.1.100). Catalysed by 3-oxoacyl-[acyl-carrier protein] reductase: fabG_1, fabG_2, fabG_3, fabG_4, fabG_5, fabG_6.
(11) (3R)-3-Hydroxyoctanoyl-[acyl-carrier protein] <=> trans-Oct-2-enoyl-[acp]. (3R)-3-Hydroxyoctanoyl-[acyl-carrier protein] <=> trans-Oct-2-enoyl-[acp] + H2O (R04537, EC 4.2.1.59). Catalysed by 3-hydroxyacyl-[acyl-carrier-protein] dehydratase: fabZ_1, fabZ_2.
(12) trans-Oct-2-enoyl-[acp] <=> Octanoyl-[acp]. Octanoyl-[acp] + NAD+ <=> trans-Oct-2-enoyl-[acp] + NADH + H+ (R04958, EC 1.3.1.9). Catalysed by enoyl-[acyl-carrier protein] reductase II: CROST_044770.
(13) Octanoyl-[acp] + Malonyl-[acyl-carrier protein] => 3-Oxodecanoyl-[acp]. Octanoyl-[acp] + Malonyl-[acyl-carrier protein] <=> 3-Oxodecanoyl-[acp] + CO2 + Acyl-carrier protein (R04960, EC 2.3.1.179). Catalysed by 3-oxoacyl-[acyl-carrier-protein] synthase II: CROST_012180, fabF_1, fabF_2, fabF_3, fabF_4, fabF_5.
(14) 3-Oxodecanoyl-[acp] <=> (3R)-3-Hydroxydecanoyl-[acyl-carrier protein]. (3R)-3-Hydroxydecanoyl-[acyl-carrier protein] + NADP+ <=> 3-Oxodecanoyl-[acp] + NADPH (R04534, EC 1.1.1.100). Catalysed by 3-oxoacyl-[acyl-carrier protein] reductase: fabG_1, fabG_2, fabG_3, fabG_4, fabG_5, fabG_6.
(15) (3R)-3-Hydroxydecanoyl-[acyl-carrier protein] <=> trans-Dec-2-enoyl-[acp]. (3R)-3-Hydroxydecanoyl-[acyl-carrier protein] <=> trans-Dec-2-enoyl-[acp] + H2O (R04535, EC 4.2.1.59). Catalysed by 3-hydroxyacyl-[acyl-carrier-protein] dehydratase: fabZ_1, fabZ_2.
(16) trans-Dec-2-enoyl-[acp] <=> Decanoyl-[acp]. Decanoyl-[acp] + NAD+ <=> trans-Dec-2-enoyl-[acp] + NADH + H+ (R04961, EC 1.3.1.9). Catalysed by enoyl-[acyl-carrier protein] reductase II: CROST_044770.
(17) Decanoyl-[acp] + Malonyl-[acyl-carrier protein] => 3-Oxododecanoyl-[acp]. Decanoyl-[acp] + Malonyl-[acyl-carrier protein] <=> 3-Oxododecanoyl-[acp] + CO2 + Acyl-carrier protein (R04963, EC 2.3.1.179). Catalysed by 3-oxoacyl-[acyl-carrier-protein] synthase II: CROST_012180, fabF_1, fabF_2, fabF_3, fabF_4, fabF_5.
(18) 3-Oxododecanoyl-[acp] <=> (3R)-3-Hydroxydodecanoyl-[acyl-carrier protein]. (3R)-3-Hydroxydodecanoyl-[acyl-carrier protein] + NADP+ <=> 3-Oxododecanoyl-[acp] + NADPH + H+ (R04964, EC 1.1.1.100). Catalysed by 3-oxoacyl-[acyl-carrier protein] reductase: fabG_1, fabG_2, fabG_3, fabG_4, fabG_5, fabG_6.
(19) (3R)-3-Hydroxydodecanoyl-[acyl-carrier protein] <=> trans-Dodec-2-enoyl-[acp]. (3R)-3-Hydroxydodecanoyl-[acyl-carrier protein] <=> trans-Dodec-2-enoyl-[acp] + H2O (R04965, EC 4.2.1.59). Catalysed by 3-hydroxyacyl-[acyl-carrier-protein] dehydratase: fabZ_1, fabZ_2.
(20) trans-Dodec-2-enoyl-[acp] <=> Dodecanoyl-[acyl-carrier protein]. Dodecanoyl-[acyl-carrier protein] + NAD+ <=> trans-Dodec-2-enoyl-[acp] + NADH + H+ (R04724, EC 1.3.1.9). Catalysed by enoyl-[acyl-carrier protein] reductase II: CROST_044770.
(21) Dodecanoyl-[acyl-carrier protein] + Malonyl-[acyl-carrier protein] => 3-Oxotetradecanoyl-[acp]. Dodecanoyl-[acyl-carrier protein] + Malonyl-[acyl-carrier protein] <=> 3-Oxotetradecanoyl-[acp] + CO2 + Acyl-carrier protein (R04726, EC 2.3.1.179). Catalysed by 3-oxoacyl-[acyl-carrier-protein] synthase II: CROST_012180, fabF_1, fabF_2, fabF_3, fabF_4, fabF_5.
(22) 3-Oxotetradecanoyl-[acp] <=> (3R)-3-Hydroxytetradecanoyl-[acyl-carrier protein]. (3R)-3-Hydroxytetradecanoyl-[acyl-carrier protein] + NADP+ <=> 3-Oxotetradecanoyl-[acp] + NADPH + H+ (R04566, EC 1.1.1.100). Catalysed by 3-oxoacyl-[acyl-carrier protein] reductase: fabG_1, fabG_2, fabG_3, fabG_4, fabG_5, fabG_6.
(23) (3R)-3-Hydroxytetradecanoyl-[acyl-carrier protein] <=> trans-Tetradec-2-enoyl-[acp]. (3R)-3-Hydroxytetradecanoyl-[acyl-carrier protein] <=> trans-Tetradec-2-enoyl-[acp] + H2O (R04568, EC 4.2.1.59). Catalysed by 3-hydroxyacyl-[acyl-carrier-protein] dehydratase: fabZ_1, fabZ_2.
(24) trans-Tetradec-2-enoyl-[acp] <=> Tetradecanoyl-[acp]. Tetradecanoyl-[acp] + NAD+ <=> trans-Tetradec-2-enoyl-[acp] + NADH + H+ (R04966, EC 1.3.1.9). Catalysed by enoyl-[acyl-carrier protein] reductase II: CROST_044770.
(25) Tetradecanoyl-[acp] + Malonyl-[acyl-carrier protein] => 3-Oxohexadecanoyl-[acp]. Tetradecanoyl-[acp] + Malonyl-[acyl-carrier protein] <=> 3-Oxohexadecanoyl-[acp] + CO2 + Acyl-carrier protein (R04968, EC 2.3.1.179). Catalysed by 3-oxoacyl-[acyl-carrier-protein] synthase II: CROST_012180, fabF_1, fabF_2, fabF_3, fabF_4, fabF_5.
(26) 3-Oxohexadecanoyl-[acp] <=> (3R)-3-Hydroxypalmitoyl-[acyl-carrier protein]. (3R)-3-Hydroxypalmitoyl-[acyl-carrier protein] + NADP+ <=> 3-Oxohexadecanoyl-[acp] + NADPH + H+ (R04543, EC 1.1.1.100). Catalysed by 3-oxoacyl-[acyl-carrier protein] reductase: fabG_1, fabG_2, fabG_3, fabG_4, fabG_5, fabG_6.
(27) (3R)-3-Hydroxypalmitoyl-[acyl-carrier protein] <=> trans-Hexadec-2-enoyl-[acp]. (3R)-3-Hydroxypalmitoyl-[acyl-carrier protein] <=> trans-Hexadec-2-enoyl-[acp] + H2O (R04544, EC 4.2.1.59). Catalysed by 3-hydroxyacyl-[acyl-carrier-protein] dehydratase: fabZ_1, fabZ_2.
(28) trans-Hexadec-2-enoyl-[acp] <=> Hexadecanoyl-[acp]. Hexadecanoyl-[acp] + NAD+ <=> trans-Hexadec-2-enoyl-[acp] + NADH + H+ (R04969, EC 1.3.1.9). Catalysed by enoyl-[acyl-carrier protein] reductase II: CROST_044770.

## Reaction sequence 2 (genes listed for only part of it)
(1) Acetyl-CoA <=> Malonyl-CoA. ATP + Acetyl-CoA + HCO3- <=> ADP + Orthophosphate + Malonyl-CoA (R00742, EC 6.4.1.2). Catalysed by acetyl-CoA carboxylase, biotin carboxylase subunit: cfiB (CROST_029170), accC (CROST_044710); acetyl-CoA carboxylase carboxyl transferase subunit alpha: accA_1 (CROST_029150), accA_2 (CROST_044690); acetyl-CoA carboxylase carboxyl transferase subunit beta: accD_1 (CROST_029140), accD_2 (CROST_044700); acetyl-CoA carboxylase biotin carboxyl carrier protein: accB_1 (CROST_029160), accB_2 (CROST_044730).
(2) Malonyl-CoA => Malonyl-[acyl-carrier protein]. Malonyl-CoA + Acyl-carrier protein <=> CoA + Malonyl-[acyl-carrier protein] (R01626, EC 2.3.1.39). Catalysed by [acyl-carrier-protein] S-malonyltransferase: fabD_1 (CROST_012100), fenF (CROST_027960), CROST_029100, fabD_2 (CROST_044760).
(3) From the substrate of step 1: Acetyl-CoA => Acetyl-[acyl-carrier protein]. Reaction R01624. No gene is listed for this step.
(4) Acetyl-[acyl-carrier protein] + Malonyl-[acyl-carrier protein] => Acetoacetyl-[acp]. Reaction R04355 (CROST_012180, fabF_1, fabF_2, fabF_3, fabF_4, fabF_5), as in step 1 of reaction sequence 1.
Alternative to steps 3-4: Acetyl-CoA + Malonyl-[acyl-carrier protein] => Acetoacetyl-[acp]. Acetyl-CoA + Malonyl-[acyl-carrier protein] <=> Acetoacetyl-[acp] + CoA + CO2 (R10707, EC 2.3.1.180). Catalysed by 3-oxoacyl-[acyl-carrier-protein] synthase III: fabH_1 (CROST_013580), fabH_2 (CROST_029070), fabH_3 (CROST_038820), fabH_4 (CROST_042520), fabH_5 (CROST_044790).

## Further reactions
Hexadecanoic acid => Palmitoyl-CoA. ATP + Hexadecanoic acid + CoA <=> AMP + Palmitoyl-CoA + Diphosphate (R01280, EC 6.2.1.3). Catalysed by long-chain-fatty-acid---CoA ligase: menE_3 (CROST_042410).
Acyl-[acyl-carrier protein] + Malonyl-[acyl-carrier protein] => 3-Oxoacyl-[acyl-carrier protein]. Acyl-[acyl-carrier protein] + Malonyl-[acyl-carrier protein] <=> 3-Oxoacyl-[acyl-carrier protein] + CO2 + Acyl-carrier protein (R02768, EC 2.3.1.179). Catalysed by 3-oxoacyl-[acyl-carrier-protein] synthase II: CROST_012180, fabF_1, fabF_2, fabF_3, fabF_4, fabF_5.
3-Oxoacyl-[acyl-carrier protein] <=> (3R)-3-Hydroxyacyl-[acyl-carrier protein]. (3R)-3-Hydroxyacyl-[acyl-carrier protein] + NADP+ <=> 3-Oxoacyl-[acyl-carrier protein] + NADPH + H+ (R02767, EC 1.1.1.100). Catalysed by 3-oxoacyl-[acyl-carrier protein] reductase: fabG_1, fabG_2, fabG_3, fabG_4, fabG_5, fabG_6.
(3R)-3-Hydroxyacyl-[acyl-carrier protein] <=> trans-2,3-Dehydroacyl-[acyl-carrier protein]. (3R)-3-Hydroxyacyl-[acyl-carrier protein] <=> trans-2,3-Dehydroacyl-[acyl-carrier protein] + H2O (R10208, EC 4.2.1.59). Catalysed by 3-hydroxyacyl-[acyl-carrier-protein] dehydratase: fabZ_1, fabZ_2.
trans-2,3-Dehydroacyl-[acyl-carrier protein] <=> Acyl-[acyl-carrier protein]. Acyl-[acyl-carrier protein] + NAD+ <=> trans-2,3-Dehydroacyl-[acyl-carrier protein] + NADH + H+ (R01403, EC 1.3.1.9). Catalysed by enoyl-[acyl-carrier protein] reductase II: CROST_044770.
Hexadecanoyl-[acp] + Malonyl-[acyl-carrier protein] => 3-Oxostearoyl-[acp]. Hexadecanoyl-[acp] + Malonyl-[acyl-carrier protein] <=> 3-Oxostearoyl-[acp] + Acyl-carrier protein + CO2 (R07762, EC 2.3.1.179). Catalysed by 3-oxoacyl-[acyl-carrier-protein] synthase II: CROST_012180, fabF_1, fabF_2, fabF_3, fabF_4, fabF_5.
3-Oxostearoyl-[acp] <=> (3R)-3-Hydroxyoctadecanoyl-[acyl-carrier protein]. 3-Oxostearoyl-[acp] + NADPH + H+ <=> (3R)-3-Hydroxyoctadecanoyl-[acyl-carrier protein] + NADP+ (R07763, EC 1.1.1.100). Catalysed by 3-oxoacyl-[acyl-carrier protein] reductase: fabG_1, fabG_2, fabG_3, fabG_4, fabG_5, fabG_6.
(3R)-3-Hydroxyoctadecanoyl-[acyl-carrier protein] <=> (2E)-Octadecenoyl-[acp]. (3R)-3-Hydroxyoctadecanoyl-[acyl-carrier protein] <=> (2E)-Octadecenoyl-[acp] + H2O (R07764, EC 2.3.1.-, 4.2.1.-). Catalysed by 3-hydroxyacyl-[acyl-carrier-protein] dehydratase: fabZ_1, fabZ_2.
(2E)-Octadecenoyl-[acp] <=> Octadecanoyl-[acyl-carrier protein]. (2E)-Octadecenoyl-[acp] + NADH + H+ <=> Octadecanoyl-[acyl-carrier protein] + NAD+ (R07765, EC 1.3.1.9). Catalysed by enoyl-[acyl-carrier protein] reductase II: CROST_044770.
Long-chain fatty acid => Long-chain acyl-CoA. ATP + Long-chain fatty acid + CoA <=> AMP + Diphosphate + Long-chain acyl-CoA (R00390, EC 6.2.1.3). Catalysed by long-chain-fatty-acid---CoA ligase: menE_3.

## Other genes on the map
acpP_1 (CROST_012120): Acyl carrier protein [K02078]
acpP_3 (CROST_023240): Acyl carrier protein [K02078]
CROST_042530: hypothetical protein [K02078]
acpP_5 (CROST_044780): Acyl carrier protein [K02078]

## Compounds on the reference map, across all species
Acetyl-CoA; Malonyl-CoA; Palmitoyl-CoA; Acyl-[acyl-carrier protein]; Acyl-carrier protein; Hexadecanoic acid; Malonate; Long-chain fatty acid; 3-Oxoacyl-[acyl-carrier protein]; trans-2,3-Dehydroacyl-[acyl-carrier protein]; (9Z)-Octadecenoic acid; Oleoyl-[acyl-carrier protein]; Malonyl-[acyl-carrier protein]; (3R)-3-Hydroxyacyl-[acyl-carrier protein]; Octadecanoic acid; Decanoic acid; Dodecanoic acid; Long-chain acyl-CoA; Acetyl-[acyl-carrier protein]; Octadecanoyl-[acyl-carrier protein]; cis-Dec-3-enoyl-[acp]; But-2-enoyl-[acyl-carrier protein]; (3R)-3-Hydroxybutanoyl-[acyl-carrier protein]; (3R)-3-Hydroxydecanoyl-[acyl-carrier protein]; (3R)-3-Hydroxyoctanoyl-[acyl-carrier protein]; (3R)-3-Hydroxypalmitoyl-[acyl-carrier protein]; (3R)-3-Hydroxytetradecanoyl-[acyl-carrier protein]; Dodecanoyl-[acyl-carrier protein]; Acetoacetyl-[acp]; Butyryl-[acp]; 3-Oxohexanoyl-[acp]; (3R)-3-Hydroxyhexanoyl-[acyl-carrier protein]; trans-Hex-2-enoyl-[acp]; Hexanoyl-[acp]; 3-Oxooctanoyl-[acp]; trans-Oct-2-enoyl-[acp]; Octanoyl-[acp]; 3-Oxodecanoyl-[acp]; trans-Dec-2-enoyl-[acp]; Decanoyl-[acp]; 3-Oxododecanoyl-[acp]; (3R)-3-Hydroxydodecanoyl-[acyl-carrier protein]; trans-Dodec-2-enoyl-[acp]; 3-Oxotetradecanoyl-[acp]; trans-Tetradec-2-enoyl-[acp]; Tetradecanoyl-[acp]; 3-Oxohexadecanoyl-[acp]; trans-Hexadec-2-enoyl-[acp]; Hexadecanoyl-[acp]; Octanoic acid; Tetradecanoic acid; (9Z)-Hexadecenoic acid; 3-Oxostearoyl-[acp]; (3R)-3-Hydroxyoctadecanoyl-[acyl-carrier protein]; (2E)-Octadecenoyl-[acp]; Hexadecenoyl-[acyl-carrier protein]; Long-chain acyl-[acyl-carrier protein]; n-7 Unsaturated acyl-[acyl-carrier protein]

This pathway is Fatty acid biosynthesis - Clostridium felsineum DSM 7320.
KEGG pathway crw00061
Class: Metabolism > Lipid metabolism

## Modules complete in this genome
beta-Oxidation, acyl-CoA synthesis (M00086)
Fatty acid biosynthesis, initiation (M00082)
Fatty acid biosynthesis, elongation (M00083)

## Related pathways
Citrate cycle (TCA cycle); Fatty acid degradation; beta-Alanine metabolism; Glycerolipid metabolism; Glycerophospholipid metabolism; Pyruvate metabolism
